# RNA degradation - Legionella pneumophila subsp. pneumophila Philadelphia 1 (serogroup 1)
KEGG pathway lpn03018
Organism: Legionella pneumophila subsp. pneumophila Philadelphia 1 (serogroup 1) (Prokaryotes > Bacteria > other Gammaproteobacteria > Legionella)
Derived from the reference map by orthology, which does not show that the pathway is active here.
Class: Genetic Information Processing > Folding, sorting and degradation

## Genes
lpg2872: (di)nucleoside polyphosphate hydrolase [K08311; EC 3.6.1.-]
rne (lpg2297): ribonuclease E [K08300; EC 3.1.26.12]
eno (lpg2037): enolase [K01689; EC 4.2.1.11]
pnp (lpg2768): polyribonucleotide nucleotidyltransferase [K00962; EC 2.7.7.8]
lpg0250: ATP-dependent RNA helicase, DEAD box family [K11927; EC 5.6.2.7]
vacB (lpg0092): (exo)ribonuclease R [K12573; EC 3.1.13.1]
deaD (lpg2345): ATP-dependent RNA helicase [K05592; EC 5.6.2.7]
recQ (lpg0867): ATP-dependent DNA helicase RecQ [K03654; EC 5.6.2.4]
lpg2934: transcription termination factor Rho [K03628]
dnaK (lpg2025): chaperone protein DnaK, heat shock protein Hsp70 [K04043]
htpB (lpg0688): Hsp60, 60K heat shock protein HtpB [K04077; EC 5.6.1.7]
hfq (lpg0009): host factor-I protein for bacteriophage Q beta replication [K03666]
ppk (lpg0289): polyphosphate kinase [K00937; EC 2.7.4.1]
pcnB (lpg1538): poly(A) polymerase I [K00970; EC 2.7.7.19]
